SRR9220730.asm1 (Gibbons-Lab/2021_microbiome_course_data): Pyrimidine metabolism
Organism: an organism or community that the file does not name
4 reactions and 3 genes.
The model file names no subsystems; reactions are grouped by the subsystem or pathway that their identifiers have in BiGG, VMH, KEGG or MetaCyc, so a group may be only a fragment of its pathway.

1. DCTP deaminase, EC 3.5.4.13
   CTP + H2O + H+ => Ammonium + UTP  (cytosol)
   Genes: k141_16_2

2. RNTR4_2
   Reduced FMN + UTP => DUTP + FMN C17H19N4O9P + H2O  (cytosol)
   Genes: k141_33_14

3. Pyruvate kinase(5), EC 2.7.1.40
   H+ + IDP + Phosphoenolpyruvate => ITP + Pyruvate  (cytosol)
   Genes: k141_71_12

4. RNTR3_2
   CTP + Reduced FMN => DCTP + FMN C17H19N4O9P + H2O  (cytosol)
   Genes: k141_33_14